O-Antigen repeat unit biosynthesis - Escherichia coli O157:H7 Sakai (EHEC)
KEGG pathway ecs00542
Organism: Escherichia coli O157:H7 Sakai (EHEC) (Prokaryotes > Bacteria > Enterobacteria > Escherichia)
Genes are placed on KEGG's reference pathway by orthology. The organism may not use every step.
Class: Metabolism > Glycan biosynthesis and metabolism

[Genes]
- wecA (ECs_4717): UDP-GlcNAc:undecaprenylphosphate GlcNAc-1-phosphate transferase [K02851; EC 2.7.8.33, 2.7.8.35]
- ECs_2845: glycosyl transferase [K23130]
- wcaE (ECs_2843): glycosyl transferase [K23131]
- ECs_2840: hypothetical protein [K23132]
